One subsystem of EMBL GEMs Bifidobacterium dentium JCM 1195 DSM 20436, a genome-scale metabolic model of Bifidobacterium dentium JCM 1195 DSM 20436: 3 reactions.
The model file names no subsystems; reactions are grouped by the subsystem or pathway that their identifiers have in BiGG, VMH, KEGG or MetaCyc, so a group may be only a fragment of its pathway.

- 3-Oxododecanoyl-CoA + CoA → Acetyl-CoA + Decanoyl-CoA (n-C10:0CoA) in the cytosol. Acetyl-CoA C-acyltransferase (decanoyl-CoA) (r) (EC 2.3.1.9), no gene assigned.
- Acetyl-CoA + ATP + Bicarbonate → ADP + H+ + Malonyl-CoA + Phosphate in the cytosol. Acetyl-CoA carboxylase (EC 6.4.1.2), no gene assigned.
- Acyl carrier protein + Malonyl-CoA ⇌ CoA + Malonyl-[acyl-carrier protein] in the cytosol. Malonyl-CoA-ACP transacylase (EC 2.3.1.86), no gene assigned.

Subsystem: Membrane Lipid Metabolism